One subsystem of Model Exported from COBRA Toolbox (hongzhonglu/yeast_GEM_multi_omics_analysis), a genome-scale metabolic model of Saccharomyces cerevisiae S288C: 4 reactions and 3 genes.

1. aldehyde dehydrogenase (3-aminopropanal, NAD)
   3-aminopropanal + H2O + NAD → beta-alanine + 2 H+ + NADH  (cytoplasm)
   Genes: HFD1 [YMR110C] or ALD3 [YMR169C] or ALD2 [YMR170C]

2. beta-alanine:2-oxoglutarate aminotransferase
   2-oxoglutarate + beta-alanine ⇌ L-glutamate + 3-oxopropanoate  (cytoplasm)
   Note: metabolites observed in metabolomics data (PR #156)

3. 3-Oxopropanoate:NAD+ oxidoreductase (decarboxylating, CoA-acetylating)
   CoA + NAD + 3-oxopropanoate → acetyl-CoA + CO2 + NADH  (cytoplasm)
   Note: metabolites observed in metabolomics data (PR #156)

4. 3-Oxopropanoate:NADP+ oxidoreductase (decarboxylating, CoA-acetylating)
   CoA + NADP(+) + 3-oxopropanoate → acetyl-CoA + CO2 + NADPH  (cytoplasm)
   Note: metabolites observed in metabolomics data (PR #156)

Genes: HFD1, ALD3, ALD2

Subsystem: Beta-alanine metabolism